sucrosebiosynthesis in an organism or community that the file does not name
Subsystem of PlantCoreMetabolism v2.0.0 (cropsinsilico/tissue-specific-FBA-models), a genome-scale metabolic model of an organism or community that the file does not name. It holds 5 reactions.

1. PHOSPHOGLUCMUT-RXN:|Phosphoglucomutase|, EC 5.4.2.2
   GLC-1-P <-> GLC-6-P  (plastid)

2. PHOSPHOGLUCMUT-RXN:|Phosphoglucomutase|, EC 5.4.2.2
   GLC-1-P <-> GLC-6-P  (cytoplasm)

3. GLUC1PURIDYLTRANS-RXN:UTP--glucose-1-phosphate uridylyltransferase, EC 2.7.7.9
   0.5 UTP + GLC-1-P + 0.5 aUTP <-> 0.35 aPPI + 0.65 PPi + 0.15 H+ + UDP_GLUCOSE  (cytoplasm)

4. SUCROSE-PHOSPHATE-SYNTHASE-RXN:Sucrose-phosphate synthase, EC 2.4.1.14
   UDP_GLUCOSE + 0.5 H+ + FRUCTOSE-6P -> SUCROSE-6P + 0.5 aUDP + 0.5 UDP  (cytoplasm)

5. SUCROSE-PHOSPHATASE-RXN:Sucrose-phosphatase, EC 3.1.3.24
   SUCROSE-6P + H2O + 0.3 H+ -> 0.3 aPi + Sucrose + 0.7 Pi  (cytoplasm)